biphenyl degradation in an organism or community that the file does not name
Subsystem of GCA_002925905.1 (dienerlab/2026_strain_course), a genome-scale metabolic model of an organism or community that the file does not name. It holds 4 reactions and 1 gene.

1. 2,6-Dioxo-6-phenylhexa-3-enoate benzoylhydrolase, EC 3.7.1.8
   H2O + 2,6-Dioxo-6-phenylhexa-3-enoate -> H+ + Benzoate + Oxopent-4-enoate  (cytosol)
   Genes: PRDB01000002_1_154

2. 2-Hydroxy-6-oxo-6-(4'-chlorophenyl)-hexa-2,4-dienoate benzoylhydrolase, EC 3.7.1.8
   H2O + 2-Hydroxy-6-oxo-6-(4'-chlorophenyl)-hexa-2,4-dienoate -> H+ + Oxopent-4-enoate + 4-Chlorobenzoate  (cytosol)
   Genes: PRDB01000002_1_154

3. 2-hydroxy-6-oxo-6-(2-hydroxyphenyl)-hexa-2,4-dienoate benzoylhydrolase, EC 3.7.1.8
   H2O + 2-Hydroxy-6-oxo-6-(2-hydroxyphenyl)-hexa-2,4-dienoate -> H+ + Oxopent-4-enoate + SALC  (cytosol)
   Genes: PRDB01000002_1_154

4. 2-hydroxy-6-oxo-6-(2-hydroxyphenoxy)-hexa-2,4-dienoate benzoylhydrolase, EC 3.7.1.8
   H2O + 2-Hydroxy-6-oxo-6-(2-hydroxyphenoxy)-hexa-2,4-dienoate <-> H+ + Catechol + 2-Hydroxymuconate  (cytosol)
   Genes: PRDB01000002_1_154